A KEGG organism pathway
Organism: Echinicola marina (Prokaryotes > Bacteria > Bacteroidota > Echinicola) (part 2 of 6)
Projected from a reference pathway through KEGG orthologs, so not all of it need apply to this organism.

## Reaction sequence 10
6) LL-2,6-Diaminoheptanedioate <=> meso-2,6-Diaminoheptanedioate (R02735, EC 5.1.1.7). Catalysed by diaminopimelate epimerase: dapF (KZP23_07005).
7) meso-2,6-Diaminoheptanedioate <=> L-Lysine. meso-2,6-Diaminoheptanedioate <=> L-Lysine + CO2 (R00451, EC 4.1.1.20). Catalysed by diaminopimelate decarboxylase: lysA (KZP23_07210).

## Reaction sequence 11
1) ADP <=> dADP. dADP + Thioredoxin disulfide + H2O <=> Thioredoxin + ADP (R02017, EC 1.17.4.1). Catalysed by ribonucleoside-diphosphate reductase alpha chain: KZP23_08960; ribonucleoside-diphosphate reductase beta chain: KZP23_08965.
2) dADP <=> dATP. ATP + dADP <=> ADP + dATP (R01137, EC 2.7.4.6). Catalysed by nucleoside-diphosphate kinase: KZP23_06835.
3) New starting compound: GDP <=> dGDP. dGDP + Thioredoxin disulfide + H2O <=> GDP + Thioredoxin (R02019, EC 1.17.4.1). Catalysed by ribonucleoside-diphosphate reductase alpha chain: KZP23_08960; ribonucleoside-diphosphate reductase beta chain: KZP23_08965.
4) dGDP <=> dGTP. ATP + dGDP <=> ADP + dGTP (R01857, EC 2.7.4.6). Catalysed by nucleoside-diphosphate kinase: KZP23_06835.
5) New starting compound: CDP <=> dCDP. dCDP + Thioredoxin disulfide + H2O <=> Thioredoxin + CDP (R02024, EC 1.17.4.1). Catalysed by ribonucleoside-diphosphate reductase alpha chain: KZP23_08960; ribonucleoside-diphosphate reductase beta chain: KZP23_08965.
6) dCDP <=> dCTP. ATP + dCDP <=> ADP + dCTP (R02326, EC 2.7.4.6). Catalysed by nucleoside-diphosphate kinase: KZP23_06835.
7) New starting compound: UDP <=> dUDP. dUDP + Thioredoxin disulfide + H2O <=> Thioredoxin + UDP (R02018, EC 1.17.4.1). Catalysed by ribonucleoside-diphosphate reductase alpha chain: KZP23_08960; ribonucleoside-diphosphate reductase beta chain: KZP23_08965.
8) dUDP <=> dUTP. ATP + dUDP <=> ADP + dUTP (R02331, EC 2.7.4.6). Catalysed by nucleoside-diphosphate kinase: KZP23_06835.

## Reaction sequence 12
1) Oxaloacetate <=> Phosphoenolpyruvate. ATP + Oxaloacetate <=> ADP + Phosphoenolpyruvate + CO2 (R00341, EC 4.1.1.49). Catalysed by phosphoenolpyruvate carboxykinase (ATP): pckA (KZP23_20315).
2) Phosphoenolpyruvate <=> 2-Phospho-D-glycerate. Reaction R00658 (eno), as in step 9 of reaction sequence 6.
3) 2-Phospho-D-glycerate <=> 3-Phospho-D-glycerate. Reaction R01518 (gpmI), as in step 8 of reaction sequence 6.
4) 3-Phospho-D-glycerate <=> 3-Phospho-D-glyceroyl phosphate. Reaction R01512 (KZP23_01570), as in step 7 of reaction sequence 6.
5) 3-Phospho-D-glyceroyl phosphate <=> D-Glyceraldehyde 3-phosphate. Reaction R01061 (gap), as in step 6 of reaction sequence 6.
6) D-Glyceraldehyde 3-phosphate <=> Glycerone phosphate. Reaction R01015 (tpiA), as in step 5 of reaction sequence 6.
7) Glycerone phosphate + D-Glyceraldehyde 3-phosphate <=> D-Fructose 1,6-bisphosphate. Reaction R01068 (KZP23_00730, fbaA), as in step 4 of reaction sequence 6.
8) D-Fructose 1,6-bisphosphate <=> D-Fructose 6-phosphate. D-Fructose 1,6-bisphosphate + H2O <=> D-Fructose 6-phosphate + Orthophosphate (R00762, EC 3.1.3.11). Catalysed by fructose-1,6-bisphosphatase I: fbp (KZP23_09255).

## Reaction sequence 13
1) Chorismate <=> Anthranilate. Chorismate + Ammonia <=> Anthranilate + Pyruvate + H2O (R00985, EC 4.1.3.27). Catalysed by anthranilate synthase component I: KZP23_12555; anthranilate synthase component II: KZP23_12565. Alternatively: Chorismate + L-Glutamine <=> Anthranilate + Pyruvate + L-Glutamate (R00986, EC 4.1.3.27). Catalysed by anthranilate synthase component I: KZP23_12555; anthranilate synthase component II: KZP23_12565.
2) Anthranilate <=> N-(5-Phospho-D-ribosyl)anthranilate. N-(5-Phospho-D-ribosyl)anthranilate + Diphosphate <=> Anthranilate + 5-Phospho-alpha-D-ribose 1-diphosphate (R01073, EC 2.4.2.18). Catalysed by anthranilate phosphoribosyltransferase: trpD (KZP23_12570).
3) N-(5-Phospho-D-ribosyl)anthranilate <=> 1-(2-Carboxyphenylamino)-1-deoxy-D-ribulose 5-phosphate (R03509, EC 5.3.1.24). Catalysed by phosphoribosylanthranilate isomerase: KZP23_12580.
4) 1-(2-Carboxyphenylamino)-1-deoxy-D-ribulose 5-phosphate <=> Indoleglycerol phosphate. 1-(2-Carboxyphenylamino)-1-deoxy-D-ribulose 5-phosphate <=> Indoleglycerol phosphate + CO2 + H2O (R03508, EC 4.1.1.48). Catalysed by indole-3-glycerol phosphate synthase: trpC (KZP23_12575).
5) Indoleglycerol phosphate <=> L-Tryptophan. L-Serine + Indoleglycerol phosphate <=> L-Tryptophan + D-Glyceraldehyde 3-phosphate + H2O (R02722, EC 4.2.1.20). Catalysed by tryptophan synthase alpha chain: trpA (KZP23_12590); tryptophan synthase beta chain: trpB (KZP23_12585); tryptophan synthase beta chain: KZP23_06440.

## Reaction sequence 14
1) IMP <=> Xanthosine 5'-phosphate. IMP + NAD+ + H2O <=> Xanthosine 5'-phosphate + NADH + H+ (R01130, EC 1.1.1.205). Catalysed by IMP dehydrogenase: guaB (KZP23_06860).
2) Xanthosine 5'-phosphate <=> GMP. ATP + Xanthosine 5'-phosphate + Ammonia <=> AMP + Diphosphate + GMP (R01230, EC 6.3.5.2). Catalysed by GMP synthase (glutamine-hydrolysing): guaA (KZP23_00715). Alternatively: ATP + Xanthosine 5'-phosphate + L-Glutamine + H2O <=> AMP + Diphosphate + GMP + L-Glutamate (R01231, EC 6.3.5.2). Catalysed by GMP synthase (glutamine-hydrolysing): guaA.
3) GMP <=> GDP. ATP + GMP <=> ADP + GDP (R00332, EC 2.7.4.8). Catalysed by guanylate kinase: gmk (KZP23_01340).
4) GDP <=> GTP. ATP + GDP <=> ADP + GTP (R00330, EC 2.7.4.6). Catalysed by nucleoside-diphosphate kinase: KZP23_06835.

## Reaction sequence 15
1) UMP <=> UDP. ATP + UMP <=> ADP + UDP (R00158, EC 2.7.4.22). Catalysed by uridylate kinase: pyrH (KZP23_01300).
2) UDP <=> UTP. ATP + UDP <=> ADP + UTP (R00156, EC 2.7.4.6). Catalysed by nucleoside-diphosphate kinase: KZP23_06835.
3) UTP <=> CTP. ATP + UTP + Ammonia <=> ADP + Orthophosphate + CTP (R00571, EC 6.3.4.2). Catalysed by CTP synthase: KZP23_12020. Alternatively: ATP + UTP + L-Glutamine + H2O <=> ADP + Orthophosphate + CTP + L-Glutamate (R00573, EC 6.3.4.2). Catalysed by CTP synthase: KZP23_12020.
4) CTP <=> CDP. ATP + CDP <=> ADP + CTP (R00570, EC 2.7.4.6). Catalysed by nucleoside-diphosphate kinase: KZP23_06835.

## Reaction sequence 16
1) D-Galacturonate <=> D-Tagaturonate (R01983, EC 5.3.1.12). Catalysed by glucuronate isomerase: uxaC (KZP23_19590), uxaC (KZP23_19750).
2) D-Tagaturonate <=> D-Altronate. D-Altronate + NAD+ <=> D-Tagaturonate + NADH + H+ (R02555, EC 1.1.1.58). Catalysed by tagaturonate reductase: KZP23_19755.
3) D-Altronate <=> 2-Dehydro-3-deoxy-D-gluconate. D-Altronate <=> 2-Dehydro-3-deoxy-D-gluconate + H2O (R01540, EC 4.2.1.7). Catalysed by altronate hydrolase: KZP23_17445.
4) 2-Dehydro-3-deoxy-D-gluconate <=> 2-Dehydro-3-deoxy-6-phospho-D-gluconate. ATP + 2-Dehydro-3-deoxy-D-gluconate <=> ADP + 2-Dehydro-3-deoxy-6-phospho-D-gluconate (R01541, EC 2.7.1.45). Catalysed by 2-dehydro-3-deoxygluconokinase: KZP23_17450.
5) 2-Dehydro-3-deoxy-6-phospho-D-gluconate <=> Pyruvate + D-Glyceraldehyde 3-phosphate. 2-Dehydro-3-deoxy-6-phospho-D-gluconate <=> D-Glyceraldehyde 3-phosphate + Pyruvate (R05605, EC 4.1.2.14). Catalysed by 2-dehydro-3-deoxyphosphogluconate aldolase / (4S)-4-hydroxy-2-oxoglutarate aldolase: KZP23_17455.

## Reaction sequence 17
1) IMP <=> N6-(1,2-Dicarboxyethyl)-AMP. GTP + IMP + L-Aspartate <=> GDP + Orthophosphate + N6-(1,2-Dicarboxyethyl)-AMP (R01135, EC 6.3.4.4). Catalysed by adenylosuccinate synthase: KZP23_22685.
2) N6-(1,2-Dicarboxyethyl)-AMP <=> AMP. N6-(1,2-Dicarboxyethyl)-AMP <=> Fumarate + AMP (R01083, EC 4.3.2.2). Catalysed by adenylosuccinate lyase: purB.
3) AMP <=> ADP. ATP + AMP <=> 2 ADP (R00127, EC 2.7.4.3). Catalysed by adenylate kinase: KZP23_03305.
4) ADP <=> ATP. ATP + NDP <=> ADP + Nucleoside triphosphate (R00331, EC 2.7.4.6). Catalysed by nucleoside-diphosphate kinase: KZP23_06835.

## Reaction sequence 18
1) D-Ribulose 5-phosphate <=> D-Arabinose 5-phosphate. D-Arabinose 5-phosphate <=> D-Ribulose 5-phosphate (R01530, EC 5.3.1.13). Catalysed by arabinose-5-phosphate isomerase: KZP23_00785.
2) D-Arabinose 5-phosphate <=> 3-Deoxy-D-manno-octulosonate 8-phosphate. 3-Deoxy-D-manno-octulosonate 8-phosphate + Orthophosphate <=> Phosphoenolpyruvate + D-Arabinose 5-phosphate + H2O (R03254, EC 2.5.1.55). Catalysed by 2-dehydro-3-deoxyphosphooctonate aldolase (KDO 8-P synthase): kdsA (KZP23_10660).
3) 3-Deoxy-D-manno-octulosonate 8-phosphate <=> 3-Deoxy-D-manno-octulosonate. 3-Deoxy-D-manno-octulosonate 8-phosphate + H2O <=> 3-Deoxy-D-manno-octulosonate + Orthophosphate (R03350, EC 3.1.3.45). Catalysed by 3-deoxy-D-manno-octulosonate 8-phosphate phosphatase (KDO 8-P phosphatase): KZP23_10655.
4) 3-Deoxy-D-manno-octulosonate <=> CMP-3-deoxy-D-manno-octulosonate. CTP + 3-Deoxy-D-manno-octulosonate <=> Diphosphate + CMP-3-deoxy-D-manno-octulosonate (R03351, EC 2.7.7.38). Catalysed by 3-deoxy-manno-octulosonate cytidylyltransferase (CMP-KDO synthetase): kdsB (KZP23_19830).

## Reaction sequence 19
1) D-Ribulose 5-phosphate + Formaldehyde <=> D-arabino-Hex-3-ulose 6-phosphate (R05338, EC 4.1.2.43). Catalysed by 3-hexulose-6-phosphate synthase: KZP23_17980.
2) D-arabino-Hex-3-ulose 6-phosphate <=> D-Fructose 6-phosphate (R05339, EC 5.3.1.27). Catalysed by 6-phospho-3-hexuloisomerase: hxlB (KZP23_17985).
3) D-Fructose 6-phosphate <=> D-Fructose 1,6-bisphosphate. Reaction R00756 (pfkA), as in step 3 of reaction sequence 6.
4) D-Fructose 1,6-bisphosphate <=> D-Glyceraldehyde 3-phosphate. Reaction R01068 (KZP23_00730, fbaA), as in step 4 of reaction sequence 6.

## Reaction sequence 20
1) Sulfate <=> Adenylyl sulfate. ATP + Sulfate <=> Diphosphate + Adenylyl sulfate (R00529, EC 2.7.7.4). Catalysed by sulfate adenylyltransferase subunit 1: KZP23_06905; sulfate adenylyltransferase subunit 2: cysD (KZP23_06900).
2) Adenylyl sulfate <=> 3'-Phosphoadenylyl sulfate. ATP + Adenylyl sulfate <=> ADP + 3'-Phosphoadenylyl sulfate (R00509, EC 2.7.1.25). Catalysed by adenylylsulfate kinase: cysC (KZP23_08650).
3) 3'-Phosphoadenylyl sulfate <=> Sulfite. Thioredoxin + 3'-Phosphoadenylyl sulfate <=> Thioredoxin disulfide + Sulfite + Adenosine 3',5'-bisphosphate (R02021, EC 1.8.4.8). Catalysed by phosphoadenosine phosphosulfate reductase: KZP23_06895.
4) Sulfite <=> Hydrogen sulfide. Hydrogen sulfide + 6 Oxidized ferredoxin + 3 H2O <=> Sulfite + 6 Reduced ferredoxin + 6 H+ (R00859, EC 1.8.7.1). Catalysed by sulfite reductase (ferredoxin): KZP23_06910.

## Reaction sequence 21
1) Pyruvate <=> (R)-2-Methylmalate. Acetyl-CoA + Pyruvate + H2O <=> (R)-2-Methylmalate + CoA (R07399, EC 2.3.3.21). Catalysed by (R)-citramalate synthase: KZP23_10260.
2) (R)-2-Methylmalate <=> 2-Methylmaleate. (R)-2-Methylmalate <=> 2-Methylmaleate + H2O (R03896, EC 4.2.1.35). Catalysed by 3-isopropylmalate/(R)-2-methylmalate dehydratase large subunit: leuC (KZP23_10250); 3-isopropylmalate/(R)-2-methylmalate dehydratase small subunit: leuD (KZP23_10255).
3) 2-Methylmaleate <=> D-erythro-3-Methylmalate. 2-Methylmaleate + H2O <=> D-erythro-3-Methylmalate (R03898, EC 4.2.1.35). Catalysed by 3-isopropylmalate/(R)-2-methylmalate dehydratase large subunit: leuC; 3-isopropylmalate/(R)-2-methylmalate dehydratase small subunit: leuD.
4) D-erythro-3-Methylmalate <=> 2-Oxobutanoate. 2-Oxobutanoate + CO2 + NADH + H+ <=> D-erythro-3-Methylmalate + NAD+ (R00994, EC 1.1.1.85). Catalysed by 3-isopropylmalate dehydrogenase: leuB (KZP23_10265).

## Reaction sequence 22
1) Glycine + Lipoylprotein <=> [Protein]-S8-aminomethyldihydrolipoyllysine + CO2 (R03425, EC 1.4.4.2). Catalysed by glycine cleavage system P protein (glycine dehydrogenase): gcvP (KZP23_03945).
2) [Protein]-S8-aminomethyldihydrolipoyllysine + Tetrahydrofolate <=> Dihydrolipoylprotein + 5,10-Methylenetetrahydrofolate + Ammonia (R04125, EC 2.1.2.10). Catalysed by glycine cleavage system T protein (aminomethyltransferase): gcvT (KZP23_00425).
3) Dihydrolipoylprotein <=> Lipoylprotein. Dihydrolipoylprotein + NAD+ <=> Lipoylprotein + NADH + H+ (R03815, EC 1.8.1.4). Catalysed by dihydrolipoyl dehydrogenase: lpdA.
4) From the substrate of step 2: Glycine + Tetrahydrofolate <=> Ammonia + 5,10-Methylenetetrahydrofolate. Glycine + Tetrahydrofolate + NAD+ <=> 5,10-Methylenetetrahydrofolate + Ammonia + CO2 + NADH + H+ (R01221, EC 1.4.1.27). Catalysed by glycine cleavage system P protein (glycine dehydrogenase): gcvP; dihydrolipoyl dehydrogenase: lpdA; glycine cleavage system T protein (aminomethyltransferase): gcvT; glycine cleavage system H protein: gcvH (KZP23_21545).

## Reaction sequence 23
1) D-Galactose <=> alpha-D-Galactose (R10619, EC 5.1.3.3). Catalysed by aldose 1-epimerase: KZP23_02430, KZP23_03785.
2) alpha-D-Galactose <=> alpha-D-Galactose 1-phosphate. ATP + alpha-D-Galactose <=> ADP + alpha-D-Galactose 1-phosphate (R01092, EC 2.7.1.6). Catalysed by galactokinase: KZP23_03780.
3) alpha-D-Galactose 1-phosphate + UDP-glucose <=> UDP-alpha-D-galactose + D-Glucose 1-phosphate. UDP-glucose + alpha-D-Galactose 1-phosphate <=> D-Glucose 1-phosphate + UDP-alpha-D-galactose (R00955, EC 2.7.7.12). Catalysed by UDPglucose--hexose-1-phosphate uridylyltransferase: KZP23_03775.
4) UDP-alpha-D-galactose <=> UDP-glucose. UDP-glucose <=> UDP-alpha-D-galactose (R00291, EC 5.1.3.2). Catalysed by UDP-glucose 4-epimerase: galE (KZP23_04435).

## Reaction sequence 24
1) 3-Methyl-2-oxobutanoic acid + Acetyl-CoA <=> alpha-Isopropylmalate. alpha-Isopropylmalate + CoA <=> Acetyl-CoA + 3-Methyl-2-oxobutanoic acid + H2O (R01213, EC 2.3.3.13). Catalysed by 2-isopropylmalate synthase: KZP23_20430.
2) alpha-Isopropylmalate => (2R,3S)-3-Isopropylmalate. alpha-Isopropylmalate <=> 2-Isopropylmaleate + H2O (R03968, EC 4.2.1.33). Catalysed by 3-isopropylmalate/(R)-2-methylmalate dehydratase large subunit: leuC; 3-isopropylmalate/(R)-2-methylmalate dehydratase small subunit: leuD. Then: (2R,3S)-3-Isopropylmalate <=> 2-Isopropylmaleate + H2O (R04001, EC 4.2.1.33). Catalysed by 3-isopropylmalate/(R)-2-methylmalate dehydratase large subunit: leuC; 3-isopropylmalate/(R)-2-methylmalate dehydratase small subunit: leuD.
3) (2R,3S)-3-Isopropylmalate <=> 4-Methyl-2-oxopentanoate. (2R,3S)-3-Isopropylmalate + NAD+ <=> (2S)-2-Isopropyl-3-oxosuccinate + NADH + H+ (R04426, EC 1.1.1.85). Catalysed by 3-isopropylmalate dehydrogenase: leuB. Then: 4-Methyl-2-oxopentanoate + CO2 <=> (2S)-2-Isopropyl-3-oxosuccinate (R01652). Non-enzymatic.

## Reaction sequence 25 (genes listed for only part of it)
1) Acetyl-CoA <=> Malonyl-CoA. ATP + Acetyl-CoA + HCO3- <=> ADP + Orthophosphate + Malonyl-CoA (R00742, EC 6.4.1.2). Catalysed by acetyl-CoA carboxylase, biotin carboxylase subunit: accC (KZP23_00890); acetyl-CoA carboxylase carboxyl transferase subunit alpha: KZP23_18145; acetyl-CoA carboxylase carboxyl transferase subunit beta: accD (KZP23_04025); acetyl-CoA carboxylase biotin carboxyl carrier protein: accB (KZP23_00885).
2) Malonyl-CoA <=> Malonyl-[acyl-carrier protein]. Malonyl-CoA + Acyl-carrier protein <=> CoA + Malonyl-[acyl-carrier protein] (R01626, EC 2.3.1.39). Catalysed by [acyl-carrier-protein] S-malonyltransferase: fabD (KZP23_21060).
3) From the substrate of step 1: Acetyl-CoA <=> Acetyl-[acyl-carrier protein]. Reaction R01624. No gene is listed for this step.
4) Acetyl-[acyl-carrier protein] + Malonyl-[acyl-carrier protein] <=> Acetoacetyl-[acp]. Reaction R04355 (fabF), as in step 1 of reaction sequence 1.
* Alternative to steps 3-4: Acetyl-CoA + Malonyl-[acyl-carrier protein] <=> Acetoacetyl-[acp]. Acetyl-CoA + Malonyl-[acyl-carrier protein] <=> Acetoacetyl-[acp] + CoA + CO2 (R10707, EC 2.3.1.180). Catalysed by 3-oxoacyl-[acyl-carrier-protein] synthase III: KZP23_00875, KZP23_20830.

## Reaction sequence 26
1) D-Glucose 1-phosphate <=> dTDP-glucose. dTTP + D-Glucose 1-phosphate <=> Diphosphate + dTDP-glucose (R02328, EC 2.7.7.24). Catalysed by glucose-1-phosphate thymidylyltransferase: rfbA (KZP23_11835).
2) dTDP-glucose <=> dTDP-4-oxo-6-deoxy-D-glucose. dTDP-glucose <=> dTDP-4-oxo-6-deoxy-D-glucose + H2O (R06513, EC 4.2.1.46). Catalysed by dTDP-glucose 4,6-dehydratase: rfbB (KZP23_11695).
3) dTDP-4-oxo-6-deoxy-D-glucose <=> dTDP-4-dehydro-beta-L-rhamnose (R06514, EC 5.1.3.13). Catalysed by dTDP-4-dehydrorhamnose 3,5-epimerase: rfbC (KZP23_05280).
4) dTDP-4-dehydro-beta-L-rhamnose <=> dTDP-L-rhamnose. dTDP-L-rhamnose + NADP+ <=> dTDP-4-dehydro-beta-L-rhamnose + NADPH + H+ (R02777, EC 1.1.1.133). Catalysed by dTDP-4-dehydrorhamnose reductase: KZP23_08740.

## Reaction sequence 27
1) Octanoyl-[acp] <=> [Lipoyl-carrier protein E2]-N6-octanoyl-L-lysine. Octanoyl-[acp] + Lipoyl-carrier protein E2 <=> [Lipoyl-carrier protein E2]-N6-octanoyl-L-lysine + Acyl-carrier protein (R12427, EC 2.3.1.181). Catalysed by lipoyl(octanoyl) transferase: lipB (KZP23_03745).
2) [Lipoyl-carrier protein E2]-N6-octanoyl-L-lysine <=> Enzyme N6-(dihydrolipoyl)lysine. [Lipoyl-carrier protein E2]-N6-octanoyl-L-lysine + [Fe-S] cluster scaffold protein carrying a [4Fe-4S]2+ cluster + 2 S-Adenosyl-L-methionine + 2 Reduced [2Fe-2S] ferredoxin + 8 H+ <=> Enzyme N6-(dihydrolipoyl)lysine + [Fe-S] cluster scaffold protein + 2 Hydrogen sulfide + 4 Fe2+ + 2 L-Methionine + 2 5'-Deoxyadenosine + 2 Oxidized [2Fe-2S] ferredoxin (R12423, EC 2.8.1.8). Catalysed by lipoyl synthase: lipA (KZP23_03370).
3) From the substrate of step 1: Octanoyl-[acp] <=> [Glycine cleavage system H]-N6-octanoyl-L-lysine. Octanoyl-[acp] + Glycine cleavage system H <=> [Glycine cleavage system H]-N6-octanoyl-L-lysine + Acyl-carrier protein (R12428, EC 2.3.1.181). Catalysed by lipoyl(octanoyl) transferase: lipB.
4) [Glycine cleavage system H]-N6-octanoyl-L-lysine <=> Dihydrolipoylprotein. [Glycine cleavage system H]-N6-octanoyl-L-lysine + [Fe-S] cluster scaffold protein carrying a [4Fe-4S]2+ cluster + 2 S-Adenosyl-L-methionine + 2 Reduced [2Fe-2S] ferredoxin + 8 H+ <=> Dihydrolipoylprotein + [Fe-S] cluster scaffold protein + 2 Hydrogen sulfide + 4 Fe2+ + 2 L-Methionine + 2 5'-Deoxyadenosine + 2 Oxidized [2Fe-2S] ferredoxin (R12424, EC 2.8.1.8). Catalysed by lipoyl synthase: lipA.

## Reaction sequence 28
1) L-Ornithine <=> L-Glutamate 5-semialdehyde. L-Ornithine + 2-Oxoglutarate <=> L-Glutamate 5-semialdehyde + L-Glutamate (R00667, EC 2.6.1.13). Catalysed by ornithine--oxo-acid transaminase: rocD (KZP23_03230).
2) L-Glutamate 5-semialdehyde <=> (S)-1-Pyrroline-5-carboxylate. L-Glutamate 5-semialdehyde <=> (S)-1-Pyrroline-5-carboxylate + H2O (R03314). Non-enzymatic.
3) (S)-1-Pyrroline-5-carboxylate <=> L-Proline. L-Proline + NAD+ <=> (S)-1-Pyrroline-5-carboxylate + NADH + H+ (R01248, EC 1.5.1.2). Catalysed by pyrroline-5-carboxylate reductase: proC (KZP23_12450), proC (KZP23_13650). Alternatively: L-Proline + NADP+ <=> (S)-1-Pyrroline-5-carboxylate + NADPH + H+ (R01251, EC 1.5.1.2). Catalysed by pyrroline-5-carboxylate reductase: proC.
4) L-Proline <=> (S)-1-Pyrroline-5-carboxylate. L-Proline + Quinone <=> (S)-1-Pyrroline-5-carboxylate + Hydroquinone (R01253, EC 1.5.5.2). Catalysed by proline dehydrogenase: KZP23_00565.

## Reaction sequence 29
1) UDP-N-acetyl-alpha-D-glucosamine <=> UDP-N-acetyl-2-amino-2-deoxy-D-glucuronate. UDP-N-acetyl-alpha-D-glucosamine + 2 NAD+ + H2O <=> UDP-N-acetyl-2-amino-2-deoxy-D-glucuronate + 2 NADH + 2 H+ (R00421, EC 1.1.1.136). Catalysed by UDP-N-acetyl-D-glucosamine/UDP-N-acetyl-D-galactosamine dehydrogenase: KZP23_21795, KZP23_21830.
2) UDP-N-acetyl-2-amino-2-deoxy-D-glucuronate <=> UDP-N-acetyl-D-galactosaminuronic acid (R08706, EC 5.1.3.45). Catalysed by UDP-N-acetylglucosamine/UDP-N-acetyl-alpha-D-glucosaminouronate 4-epimerase: KZP23_21840.
3) From the substrate of step 1: UDP-N-acetyl-alpha-D-glucosamine <=> UDP-N-acetyl-D-galactosamine (R00418, EC 5.1.3.7). Catalysed by UDP-N-acetylglucosamine/UDP-N-acetyl-alpha-D-glucosaminouronate 4-epimerase: KZP23_21840.
4) UDP-N-acetyl-D-galactosamine <=> UDP-N-acetyl-D-galactosaminuronic acid. UDP-N-acetyl-D-galactosamine + 2 NAD+ + H2O <=> UDP-N-acetyl-D-galactosaminuronic acid + 2 NADH + 2 H+ (R06894, EC 1.1.1.-). Catalysed by UDP-N-acetyl-D-glucosamine/UDP-N-acetyl-D-galactosamine dehydrogenase: KZP23_21795, KZP23_21830.

## Reaction sequence 30
1) beta-Carotene <=> Echinenone. beta-Carotene + 2 Reduced acceptor + 2 Oxygen <=> Echinenone + 2 Acceptor + 3 H2O (R05345, EC 1.14.99.63). Catalysed by beta-carotene/zeaxanthin 4-ketolase: KZP23_05095.
2) Echinenone <=> Canthaxanthin. Echinenone + 2 Reduced acceptor + 2 Oxygen <=> Canthaxanthin + 2 Acceptor + 3 H2O (R07563, EC 1.14.99.63). Catalysed by beta-carotene/zeaxanthin 4-ketolase: KZP23_05095.
3) Canthaxanthin <=> Phoenicoxanthin. Canthaxanthin + 2 Reduced ferredoxin + H+ + Oxygen <=> Phoenicoxanthin + 2 Oxidized ferredoxin + H2O (R07568, EC 1.14.15.24). Catalysed by beta-carotene 3-hydroxylase: KZP23_05130.
4) Phoenicoxanthin <=> Astaxanthin. Phoenicoxanthin + 2 Reduced ferredoxin + H+ + Oxygen <=> Astaxanthin + 2 Oxidized ferredoxin + H2O (R07572, EC 1.14.15.24). Catalysed by beta-carotene 3-hydroxylase: KZP23_05130.

## Reaction sequence 31
1) L-Glutamate <=> L-Glutamyl 5-phosphate. ATP + L-Glutamate <=> ADP + L-Glutamyl 5-phosphate (R00239, EC 2.7.2.11). Catalysed by glutamate 5-kinase: proB (KZP23_13655), proB (KZP23_21300).
2) L-Glutamyl 5-phosphate <=> L-Glutamate 5-semialdehyde. L-Glutamate 5-semialdehyde + Orthophosphate + NADP+ <=> L-Glutamyl 5-phosphate + NADPH + H+ (R03313, EC 1.2.1.41). Catalysed by glutamate-5-semialdehyde dehydrogenase: KZP23_13660, KZP23_21305.
3) L-Glutamate 5-semialdehyde <=> (S)-1-Pyrroline-5-carboxylate. L-Glutamate 5-semialdehyde <=> (S)-1-Pyrroline-5-carboxylate + H2O (R03314). Non-enzymatic.
4) (S)-1-Pyrroline-5-carboxylate <=> L-Proline. Reaction R01251 (proC), as in step 3 of reaction sequence 28.

## Reaction sequence 32
1) Phosphatidate <=> CDP-diacylglycerol. CTP + Phosphatidate <=> Diphosphate + CDP-diacylglycerol (R01799, EC 2.7.7.41). Catalysed by phosphatidate cytidylyltransferase: KZP23_07460.
2) CDP-diacylglycerol <=> Phosphatidylserine. CDP-diacylglycerol + L-Serine <=> CMP + Phosphatidylserine (R01800, EC 2.7.8.8). Catalysed by CDP-diacylglycerol---serine O-phosphatidyltransferase: pssA (KZP23_14290).
3) Phosphatidylserine <=> Phosphatidylethanolamine. Phosphatidylserine <=> Phosphatidylethanolamine + CO2 (R02055, EC 4.1.1.65). Catalysed by phosphatidylserine decarboxylase: KZP23_07580.

## Reaction sequence 33
1) D-Fructose 6-phosphate <=> D-Mannose 6-phosphate. D-Mannose 6-phosphate <=> D-Fructose 6-phosphate (R00772, EC 5.3.1.8). Catalysed by mannose-1-phosphate guanylyltransferase / mannose-6-phosphate isomerase: KZP23_02850.
2) D-Mannose 6-phosphate <=> D-Mannose 1-phosphate (R01818, EC 5.4.2.8). Catalysed by phosphomannomutase: glmM (KZP23_06585).
3) D-Mannose 1-phosphate <=> GDP-mannose. GTP + D-Mannose 1-phosphate <=> Diphosphate + GDP-mannose (R00885, EC 2.7.7.13). Catalysed by mannose-1-phosphate guanylyltransferase: KZP23_00780, KZP23_21835; mannose-1-phosphate guanylyltransferase / mannose-6-phosphate isomerase: KZP23_02850.

## Reaction sequence 34
1) GDP-mannose <=> GDP-4-dehydro-6-deoxy-D-mannose. GDP-mannose <=> GDP-4-dehydro-6-deoxy-D-mannose + H2O (R00888, EC 4.2.1.47). Catalysed by GDPmannose 4,6-dehydratase: gmd (KZP23_02835).
2) GDP-4-dehydro-6-deoxy-D-mannose <=> GDP-L-fucose. GDP-L-fucose + NADP+ <=> GDP-4-dehydro-6-deoxy-D-mannose + NADPH + H+ (R05692, EC 1.1.1.271). Catalysed by GDP-L-fucose synthase: KZP23_02845.

## Reaction sequence 35
1) UDP-glucose <=> UDP-glucuronate. UDP-glucose + H2O + 2 NAD+ <=> UDP-glucuronate + 2 NADH + 2 H+ (R00286, EC 1.1.1.22). Catalysed by UDPglucose 6-dehydrogenase: KZP23_02830, KZP23_21845.
2) UDP-glucuronate <=> UDP-D-galacturonate (R01385, EC 5.1.3.6). Catalysed by UDP-glucuronate 4-epimerase: KZP23_11690.

## Reaction sequence 36 (genes listed for only part of it)
1) GTP <=> Formamidopyrimidine nucleoside triphosphate. GTP + H2O <=> Formamidopyrimidine nucleoside triphosphate (R00428, EC 3.5.4.16). Catalysed by GTP cyclohydrolase IA: folE (KZP23_10680).
2) Formamidopyrimidine nucleoside triphosphate <=> 2,5-Diaminopyrimidine nucleoside triphosphate. Formamidopyrimidine nucleoside triphosphate + H2O <=> 2,5-Diaminopyrimidine nucleoside triphosphate + Formate (R05046, EC 3.5.4.16). Catalysed by GTP cyclohydrolase IA: folE.
3) 2,5-Diaminopyrimidine nucleoside triphosphate <=> 2,5-Diamino-6-(5'-triphosphoryl-3',4'-trihydroxy-2'-oxopentyl)-amino-4-oxopyrimidine (R05048, EC 3.5.4.16). Catalysed by GTP cyclohydrolase IA: folE.
4) 2,5-Diamino-6-(5'-triphosphoryl-3',4'-trihydroxy-2'-oxopentyl)-amino-4-oxopyrimidine <=> 7,8-Dihydroneopterin 3'-triphosphate. 7,8-Dihydroneopterin 3'-triphosphate + H2O <=> 2,5-Diamino-6-(5'-triphosphoryl-3',4'-trihydroxy-2'-oxopentyl)-amino-4-oxopyrimidine (R04639, EC 3.5.4.16). Catalysed by GTP cyclohydrolase IA: folE.
5) 7,8-Dihydroneopterin 3'-triphosphate <=> Dihydroneopterin phosphate. Reaction R04638. No gene is listed for this step.
6) Dihydroneopterin phosphate <=> 7,8-Dihydroneopterin. Reaction R04621. No gene is listed for this step.
7) 7,8-Dihydroneopterin <=> 6-(Hydroxymethyl)-7,8-dihydropterin. 7,8-Dihydroneopterin <=> Glycolaldehyde + 6-(Hydroxymethyl)-7,8-dihydropterin (R03504, EC 4.1.2.25). Catalysed by 7,8-dihydroneopterin aldolase/epimerase/oxygenase: folB (KZP23_00510).
8) 6-(Hydroxymethyl)-7,8-dihydropterin <=> 6-Hydroxymethyl-7,8-dihydropterin diphosphate. ATP + 6-(Hydroxymethyl)-7,8-dihydropterin <=> AMP + 6-Hydroxymethyl-7,8-dihydropterin diphosphate (R03503, EC 2.7.6.3). Catalysed by 2-amino-4-hydroxy-6-hydroxymethyldihydropteridine diphosphokinase: folK (KZP23_21085).
9) From the product of step 7: 6-(Hydroxymethyl)-7,8-dihydropterin <=> Dihydropteroate. 6-(Hydroxymethyl)-7,8-dihydropterin + 4-Aminobenzoate <=> Dihydropteroate + H2O (R03066, EC 2.5.1.15). Catalysed by dihydropteroate synthase: folP (KZP23_00670).
10) From the product of step 8: 6-Hydroxymethyl-7,8-dihydropterin diphosphate <=> Dihydropteroate. 6-Hydroxymethyl-7,8-dihydropterin diphosphate + 4-Aminobenzoate <=> Diphosphate + Dihydropteroate (R03067, EC 2.5.1.15). Catalysed by dihydropteroate synthase: folP.
11) Dihydropteroate <=> Dihydrofolate. ATP + Dihydropteroate + L-Glutamate <=> ADP + Orthophosphate + Dihydrofolate (R02237, EC 6.3.2.12, 6.3.2.17). Catalysed by dihydrofolate synthase / folylpolyglutamate synthase: KZP23_18415.
12) Dihydrofolate <=> Tetrahydrofolate. Tetrahydrofolate + NAD+ <=> Dihydrofolate + NADH + H+ (R00936, EC 1.5.1.3). Catalysed by dihydrofolate reductase: KZP23_12285. Alternatively: Tetrahydrofolate + NADP+ <=> Dihydrofolate + NADPH + H+ (R00939, EC 1.5.1.3). Catalysed by dihydrofolate reductase: KZP23_12285.

## Reaction sequence 37 (genes listed for only part of it)
1) L-Aspartate <=> 4-Phospho-L-aspartate. Reaction R00480 (KZP23_05240, thrA), as in step 1 of reaction sequence 9.
2) 4-Phospho-L-aspartate <=> L-Aspartate 4-semialdehyde. Reaction R02291 (KZP23_03830), as in step 2 of reaction sequence 9.
3) L-Aspartate 4-semialdehyde <=> (2S,4S)-4-Hydroxy-2,3,4,5-tetrahydrodipicolinate. Reaction R10147 (dapA), as in step 3 of reaction sequence 10.
4) (2S,4S)-4-Hydroxy-2,3,4,5-tetrahydrodipicolinate <=> 2,3,4,5-Tetrahydrodipicolinate. Reaction R04198 (dapB), as in step 4 of reaction sequence 10. Alternatively: Reaction R04199 (dapB), as in step 4 of reaction sequence 10.
5) 2,3,4,5-Tetrahydrodipicolinate <=> N-Succinyl-2-L-amino-6-oxoheptanedioate. Succinyl-CoA + 2,3,4,5-Tetrahydrodipicolinate + H2O <=> CoA + N-Succinyl-2-L-amino-6-oxoheptanedioate (R04365, EC 2.3.1.117). Catalysed by 2,3,4,5-tetrahydropyridine-2,6-dicarboxylate N-succinyltransferase: KZP23_18250.
6) N-Succinyl-2-L-amino-6-oxoheptanedioate <=> N-Succinyl-LL-2,6-diaminoheptanedioate. N-Succinyl-LL-2,6-diaminoheptanedioate + 2-Oxoglutarate <=> N-Succinyl-2-L-amino-6-oxoheptanedioate + L-Glutamate (R04475, EC 2.6.1.17). Catalysed by acetylornithine/N-succinyldiaminopimelate aminotransferase: KZP23_20650.
7) N-Succinyl-LL-2,6-diaminoheptanedioate <=> LL-2,6-Diaminoheptanedioate. Reaction R02734. No gene is listed for this step.
8) LL-2,6-Diaminoheptanedioate <=> meso-2,6-Diaminoheptanedioate. Reaction R02735 (dapF), as in step 6 of reaction sequence 10.
9) meso-2,6-Diaminoheptanedioate <=> L-Lysine. Reaction R00451 (lysA), as in step 7 of reaction sequence 10.

## Reaction sequence 38 (genes listed for only part of it)
1) Acetyl-CoA <=> Pyruvate. Reaction R01196 or R10866. No gene is listed for this step.
2) Pyruvate <=> Phosphoenolpyruvate. ATP + Pyruvate + H2O <=> AMP + Phosphoenolpyruvate + Orthophosphate (R00199, EC 2.7.9.2). Catalysed by pyruvate, water dikinase: ppsA (KZP23_15520).
3) Phosphoenolpyruvate <=> Oxaloacetate. Orthophosphate + Oxaloacetate <=> H2O + Phosphoenolpyruvate + CO2 (R00345, EC 4.1.1.31). Catalysed by phosphoenolpyruvate carboxylase: KZP23_19435.
4) Oxaloacetate <=> (S)-Malate. Reaction R00342 (mdh), as in step 10 of reaction sequence 3.
5) (S)-Malate <=> Fumarate. Reaction R01082 (fumC), as in step 9 of reaction sequence 3.
6) Fumarate <=> Succinate. Reaction R02164 (KZP23_21040, KZP23_21035, KZP23_21045), as in step 8 of reaction sequence 3.
7) Succinate <=> Succinyl-CoA. Reaction R00405 (sucD, sucC), as in step 7 of reaction sequence 3.
8) Succinyl-CoA <=> 2-Oxoglutarate. Reaction R01197. No gene is listed for this step.
9) 2-Oxoglutarate <=> Isocitrate. Reaction R00267 (KZP23_09320, KZP23_21470), as in step 3 of reaction sequence 3.
10) Isocitrate <=> cis-Aconitate. Reaction R01900 (KZP23_12690, acnA), as in step 2 of reaction sequence 3.
11) cis-Aconitate <=> Citrate. Reaction R01325 (KZP23_12690, acnA), as in step 2 of reaction sequence 3.
12) Citrate <=> (3S)-Citryl-CoA. Reaction R01322. No gene is listed for this step.
13) (3S)-Citryl-CoA <=> Oxaloacetate + Acetyl-CoA. Reaction R00354. No gene is listed for this step.

## Reaction sequence 39 (genes listed for only part of it)
1) GTP <=> 2,5-Diamino-6-(5-phospho-D-ribosylamino)pyrimidin-4(3H)-one. GTP + 4 H2O <=> Formate + 2,5-Diamino-6-(5-phospho-D-ribosylamino)pyrimidin-4(3H)-one + 2 Orthophosphate (R00425, EC 3.5.4.25). Catalysed by 3,4-dihydroxy 2-butanone 4-phosphate synthase / GTP cyclohydrolase II: KZP23_16815.
2) 2,5-Diamino-6-(5-phospho-D-ribosylamino)pyrimidin-4(3H)-one <=> 5-Amino-6-(5'-phosphoribosylamino)uracil. 2,5-Diamino-6-(5-phospho-D-ribosylamino)pyrimidin-4(3H)-one + H2O <=> 5-Amino-6-(5'-phosphoribosylamino)uracil + Ammonia (R03459, EC 3.5.4.26). Catalysed by diaminohydroxyphosphoribosylaminopyrimidine deaminase / 5-amino-6-(5-phosphoribosylamino)uracil reductase: ribD (KZP23_05425).
3) 5-Amino-6-(5'-phosphoribosylamino)uracil <=> 5-Amino-6-(5'-phospho-D-ribitylamino)uracil. 5-Amino-6-(5'-phospho-D-ribitylamino)uracil + NADP+ <=> 5-Amino-6-(5'-phosphoribosylamino)uracil + NADPH + H+ (R03458, EC 1.1.1.193). Catalysed by diaminohydroxyphosphoribosylaminopyrimidine deaminase / 5-amino-6-(5-phosphoribosylamino)uracil reductase: ribD.
4) 5-Amino-6-(5'-phospho-D-ribitylamino)uracil <=> 5-Amino-6-(1-D-ribitylamino)uracil. Reaction R07280. No gene is listed for this step.
5) New starting compound: D-Ribulose 5-phosphate <=> L-3,4-Dihydroxybutan-2-one 4-phosphate. D-Ribulose 5-phosphate <=> L-3,4-Dihydroxybutan-2-one 4-phosphate + Formate (R07281, EC 4.1.99.12). Catalysed by 3,4-dihydroxy 2-butanone 4-phosphate synthase / GTP cyclohydrolase II: KZP23_16815.
6) 5-Amino-6-(1-D-ribitylamino)uracil + L-3,4-Dihydroxybutan-2-one 4-phosphate <=> 6,7-Dimethyl-8-(D-ribityl)lumazine. 5-Amino-6-(1-D-ribitylamino)uracil + L-3,4-Dihydroxybutan-2-one 4-phosphate <=> 6,7-Dimethyl-8-(D-ribityl)lumazine + 2 H2O + Orthophosphate (R04457, EC 2.5.1.78). Catalysed by 6,7-dimethyl-8-ribityllumazine synthase: ribH (KZP23_05245).
7) 6,7-Dimethyl-8-(D-ribityl)lumazine <=> Riboflavin. 2 6,7-Dimethyl-8-(D-ribityl)lumazine <=> Riboflavin + 5-Amino-6-(1-D-ribitylamino)uracil (R00066, EC 2.5.1.9). Catalysed by riboflavin synthase: KZP23_19400.
8) Riboflavin <=> FMN. ATP + Riboflavin <=> ADP + FMN (R00549, EC 2.7.1.26). Catalysed by riboflavin kinase / FMN adenylyltransferase: KZP23_18775.
9) FMN <=> FAD. ATP + FMN <=> Diphosphate + FAD (R00161, EC 2.7.7.2). Catalysed by riboflavin kinase / FMN adenylyltransferase: KZP23_18775.

This pathway is Metabolic pathways - Echinicola marina.
KEGG pathway emai01100
